Cardiolipin Biosynthesis CL(12:0/16:0/18:0/i-24:0) (SMP0190680)

Organism: Homo sapiens
Category: Metabolite Pathway / Metabolic

Summary:
Cardiolipin (CL) is an important component of the inner mitochondrial membrane where it constitutes about 20% of the total lipid composition. It is essential for the optimal function of numerous enzymes that are involved in mitochondrial energy metabolism (Wikipedia). Cardiolipin biosynthesis occurs mainly in the mitochondria, but there also exists an alternative synthesis route for CDP-diacylglycerol that takes place in the endoplasmic reticulum. This second route may supplement this pathway. All membrane-localized enzymes are coloured dark green in the image. First, dihydroxyacetone phosphate (or glycerone phosphate) from glycolysis is used by the cytosolic enzyme glycerol-3-phosphate dehydrogenase [NAD(+)] to synthesize sn-glycerol 3-phosphate. Second, the mitochondrial outer membrane enzyme glycerol-3-phosphate acyltransferase esterifies an acyl-group to the sn-1 position of sn-glycerol 3-phosphate to form 1-acyl-sn-glycerol 3-phosphate (lysophosphatidic acid or LPA). Third, the enzyme 1-acyl-sn-glycerol-3-phosphate acyltransferase converts LPA into phosphatidic acid (PA or 1,2-diacyl-sn-glycerol 3-phosphate) by esterifying an acyl-group to the sn-2 position of the glycerol backbone. PA is then transferred to the inner mitochondrial membrane to continue cardiolipin synthesis. Fourth, magnesium-dependent phosphatidate cytidylyltransferase catalyzes the conversion of PA into CDP-diacylglycerol. Fifth, CDP-diacylglycerol--glycerol-3-phosphate 3-phosphatidyltransferase synthesizes phosphatidylglycerophosphate (PGP). Sixth, phosphatidylglycerophosphatase and protein-tyrosine phosphatase dephosphorylates PGP to form phosphatidylglycerol (PG). Last, cardiolipin synthase catalyzes the synthesis of cardiolipin by transferring a phosphatidyl group from a second CDP-diacylglycerol to PG. It requires a divalent metal cation cofactor.

References:
PMID 16678169, PMID 21173190, PMID 22409430, PMID 18238778, PMID 24549054, PMID 7772607, PMID 14702039, PMID 17974005